One subsystem of AraGEM2010_copy (LucianaMartins26/DielModels), a genome-scale metabolic model of Arabidopsis thaliana: 18 reactions and 78 genes.
The model file names no subsystems; reactions are grouped by the subsystem or pathway that their identifiers have in BiGG, VMH, KEGG or MetaCyc, so a group may be only a fragment of its pathway.

1. serine C-palmitoyltransferase, putative
   L-Serine_c + Palmitoyl-CoA → 3-Dehydrosphinganine + CO2_c + CoA_c  (c_Day)
   Genes: SPT1 [AT3G48780] or AT3G48790 or LCB2 [AT5G23670]

2. Sphinganine:NADP+ 3-oxidoreductase
   3-Dehydrosphinganine + H+_c + NADPH → NADP+ + Sphinganine  (c_Day)

3. putative ceramide kinase
   ADP_c + Ceramide 1-phosphate → ATP_c + N-Acylsphingosine  (c_Day)

4. pyridoxal-dependent decarboxylase family protein
   Sphinganine 1-phosphate → Ethanolamine phosphate + Hexadecanal  (c_Day)
   Genes: DPL1 [AT1G27980]

5. pyridoxal-dependent decarboxylase family protein
   Sphingosine 1-phosphate → Ethanolamine phosphate + Hexadecanal  (c_Day)
   Genes: DPL1 [AT1G27980]

6. fatty acid desaturase family protein
   Dihydroceramide + Oxygen_c + Reduced acceptor → Acceptor + 2 H2O_c + N-Acylsphingosine  (c_Day)
   Genes: CYP78A8 [AT1G01190] or CYP86A4 [AT1G01600] or CYP77B1 [AT1G11600] or CYP71A18 [AT1G11610] or CYP71B28 [AT1G13090] or CYP71B29 [AT1G13100] or CYP78A5 [AT1G13710] or CYP71A12 [AT2G30750] or CYP71A13 [AT2G30770] or LYC [AT3G10230] or CYP90D1 [AT3G13730] or CYP71B16 [AT3G26150] or CYP71B17 [AT3G26160] or CYP71B19 [AT3G26170] or CYP71B21 [AT3G26190] or CYP71B22 [AT3G26200] or CYP71B23 [AT3G26210] or CYP71B3 [AT3G26220] or CYP71B24 [AT3G26230] or CYP71B25 [AT3G26270] or CYP71B4 [AT3G26280] or CYP71B26 [AT3G26290] or CYP71B34 [AT3G26300] or CYP71B35 [AT3G26310] or CYP71B36 [AT3G26320] or PAD3 [AT3G26830] or BR6OX2 [AT3G30180] or CYP71B38 [AT3G44250] or BT2 [AT3G48360] or CYP76G1 [AT3G52970] or CYP71B5 [AT3G53280] or CYP71B30P [AT3G53290] or CYP71B31 [AT3G53300] or CYP94D2 [AT3G56630] or DES-1-LIKE [AT4G04930] or CYP71A19 [AT4G13290] or CYP71A20 [AT4G13310] or CYP705A2 [AT4G15350] or CYP705A3 [AT4G15360] or CYP82C4 [AT4G31940] or FAH1 [AT4G36220] or ROT3 [AT4G36380] or CYP81H1 [AT4G37310] or CYP81D5 [AT4G37320] or CYP81D4 [AT4G37330] or CYP81D3 [AT4G37340] or CYP81D2 [AT4G37360] or CYP81D8 [AT4G37370] or CYP81F3 [AT4G37400] or CYP81F4 [AT4G37410] or CYP91A2 [AT4G37430] or CYP84A4 [AT5G04330] or CYP77A9 [AT5G04630] or CYP77A4 [AT5G04660] or CPD [AT5G05690] or CYP78A7 [AT5G09970] or CYP86B1 [AT5G23190] or CYP71A15 [AT5G24950] or CYP71A14 [AT5G24960] or CYP71B11 [AT5G25120] or CYP71B12 [AT5G25130] or CYP71B13 [AT5G25140] or CYP71B14 [AT5G25180] or CYP81D1 [AT5G36220] or BR6OX1 [AT5G38970] or CYP71A16 [AT5G42590] or CYP96A4 [AT5G52320] or LUT2 [AT5G57030] or CYP81F2 [AT5G57220] or CYP71B10 [AT5G57260] or CYP86A1 [AT5G58860]

7. glycosyl hydrolase family 35 protein
   H2O_c + beta-D-Galactosyl-1,4-beta-D-glucosylceramide → Glucosylceramide + beta-D-Galactose  (c_Day)
   Genes: BGAL2 [AT3G52840] or AT3G54440

8. alpha-galactosidase, putative / melibiase, putative / alpha-D-galactoside galactohydrolase, putative
   Digalactosylceramide + H2O_c → Galactose + Galactosylceramide  (c_Day)
   Genes: AT3G56310

9. alkaline phytoceramidase family / aPHC family
   Dihydroceramide + H2O_c → Fatty acid + Sphinganine  (c_Day)

10. serine C-palmitoyltransferase, putative
   L-Serine_c + Palmitoyl-CoA → 3-Dehydrosphinganine + CO2_c + CoA_c  (c_Night)
   Genes: SPT1 [AT3G48780] or AT3G48790 or LCB2 [AT5G23670]

11. Sphinganine:NADP+ 3-oxidoreductase
   3-Dehydrosphinganine + H+_c + NADPH → NADP+ + Sphinganine  (c_Night)

12. putative ceramide kinase
   ADP_c + Ceramide 1-phosphate → ATP_c + N-Acylsphingosine  (c_Night)

13. pyridoxal-dependent decarboxylase family protein
   Sphinganine 1-phosphate → Ethanolamine phosphate + Hexadecanal  (c_Night)
   Genes: DPL1 [AT1G27980]

14. pyridoxal-dependent decarboxylase family protein
   Sphingosine 1-phosphate → Ethanolamine phosphate + Hexadecanal  (c_Night)
   Genes: DPL1 [AT1G27980]

15. fatty acid desaturase family protein
   Dihydroceramide + Oxygen_c + Reduced acceptor → Acceptor + 2 H2O_c + N-Acylsphingosine  (c_Night)
   Genes: CYP78A8 [AT1G01190] or CYP86A4 [AT1G01600] or CYP77B1 [AT1G11600] or CYP71A18 [AT1G11610] or CYP71B28 [AT1G13090] or CYP71B29 [AT1G13100] or CYP78A5 [AT1G13710] or CYP71A12 [AT2G30750] or CYP71A13 [AT2G30770] or LYC [AT3G10230] or CYP90D1 [AT3G13730] or CYP71B16 [AT3G26150] or CYP71B17 [AT3G26160] or CYP71B19 [AT3G26170] or CYP71B21 [AT3G26190] or CYP71B22 [AT3G26200] or CYP71B23 [AT3G26210] or CYP71B3 [AT3G26220] or CYP71B24 [AT3G26230] or CYP71B25 [AT3G26270] or CYP71B4 [AT3G26280] or CYP71B26 [AT3G26290] or CYP71B34 [AT3G26300] or CYP71B35 [AT3G26310] or CYP71B36 [AT3G26320] or PAD3 [AT3G26830] or BR6OX2 [AT3G30180] or CYP71B38 [AT3G44250] or BT2 [AT3G48360] or CYP76G1 [AT3G52970] or CYP71B5 [AT3G53280] or CYP71B30P [AT3G53290] or CYP71B31 [AT3G53300] or CYP94D2 [AT3G56630] or DES-1-LIKE [AT4G04930] or CYP71A19 [AT4G13290] or CYP71A20 [AT4G13310] or CYP705A2 [AT4G15350] or CYP705A3 [AT4G15360] or CYP82C4 [AT4G31940] or FAH1 [AT4G36220] or ROT3 [AT4G36380] or CYP81H1 [AT4G37310] or CYP81D5 [AT4G37320] or CYP81D4 [AT4G37330] or CYP81D3 [AT4G37340] or CYP81D2 [AT4G37360] or CYP81D8 [AT4G37370] or CYP81F3 [AT4G37400] or CYP81F4 [AT4G37410] or CYP91A2 [AT4G37430] or CYP84A4 [AT5G04330] or CYP77A9 [AT5G04630] or CYP77A4 [AT5G04660] or CPD [AT5G05690] or CYP78A7 [AT5G09970] or CYP86B1 [AT5G23190] or CYP71A15 [AT5G24950] or CYP71A14 [AT5G24960] or CYP71B11 [AT5G25120] or CYP71B12 [AT5G25130] or CYP71B13 [AT5G25140] or CYP71B14 [AT5G25180] or CYP81D1 [AT5G36220] or BR6OX1 [AT5G38970] or CYP71A16 [AT5G42590] or CYP96A4 [AT5G52320] or LUT2 [AT5G57030] or CYP81F2 [AT5G57220] or CYP71B10 [AT5G57260] or CYP86A1 [AT5G58860]

16. glycosyl hydrolase family 35 protein
   H2O_c + beta-D-Galactosyl-1,4-beta-D-glucosylceramide → Glucosylceramide + beta-D-Galactose  (c_Night)
   Genes: BGAL2 [AT3G52840] or AT3G54440

17. alpha-galactosidase, putative / melibiase, putative / alpha-D-galactoside galactohydrolase, putative
   Digalactosylceramide + H2O_c → Galactose + Galactosylceramide  (c_Night)
   Genes: AT3G56310

18. alkaline phytoceramidase family / aPHC family
   Dihydroceramide + H2O_c → Fatty acid + Sphinganine  (c_Night)

Genes: SPT1, AT3G48790, LCB2, DPL1, BGAL2, AT3G54440, AT3G56310, CYP78A8, CYP86A4, CYP77B1, CYP71A18, CYP71B28, CYP71B29, CYP78A5, CYP71A12, CYP71A13, LYC, CYP90D1, CYP71B16, CYP71B17, CYP71B19, CYP71B21, CYP71B22, CYP71B23, CYP71B3, CYP71B24, CYP71B25, CYP71B4, CYP71B26, CYP71B34, CYP71B35, CYP71B36, PAD3, BR6OX2, CYP71B38, BT2, CYP76G1, CYP71B5, CYP71B30P, CYP71B31, CYP94D2, DES-1-LIKE, CYP71A19, CYP71A20, CYP705A2, CYP705A3, CYP82C4, FAH1, ROT3, CYP81H1, CYP81D5, CYP81D4, CYP81D3, CYP81D2, CYP81D8, CYP81F3, CYP81F4, CYP91A2, CYP84A4, CYP77A9, CYP77A4, CPD, CYP78A7, CYP86B1, CYP71A15, CYP71A14, CYP71B11, CYP71B12, CYP71B13, CYP71B14, CYP81D1, BR6OX1, CYP71A16, CYP96A4, LUT2, CYP81F2, CYP71B10, CYP86A1

Subsystem: Sphingolipid metabolism